One subsystem of Leptospira interrogans serovar Lai str. 56601 SEED model (ModelSEED/ProjectNotebooks), a genome-scale metabolic model of Leptospira interrogans serovar Lai str. 56601: 3 reactions and 3 genes.

reaction | equation | compartment | EC | gene rule | PMID
L-Valine:2-oxoglutarate aminotransferase | 2-Oxoglutarate + L-Valine ⇌ L-Glutamate + 3-Methyl-2-oxobutanoate | cytosol | 2.6.1.6 | peg.4359 | -
L-Valine:pyruvate aminotransferase | Pyruvate + L-Valine ⇌ L-Alanine + 3-Methyl-2-oxobutanoate | cytosol | 2.6.1.66 | peg.171 | -
L-Alanine racemase | L-Alanine ⇌ D-Alanine | cytosol | 5.1.1.1 | peg.4677 | -

Subsystem: Alanine biosynthesis